One subsystem of new_model_v2 (LewisLabUCSD/celegans_reconciliation), a genome-scale metabolic model of an organism or community that the file does not name: 3 reactions and 2 genes.

1. malonyl-CoA decarboxylase, EC 4.1.1.9
   H+ + Malonyl-CoA → Acetyl-CoA + CO2  (mitochondrion)
   Genes: F35G12.1
   Note: proteins: F35G12.1

2. Malonate-semialdehyde dehydrogenase (acetylating), EC 1.2.1.18
   CoA + NADP+ + Malonate semialdehyde → Acetyl-CoA + CO2 + NADPH  (mitochondrion)
   Genes: F13D12.4
   Note: proteins: MONOMER909-3340

3. Methylmalonate-semialdehyde dehydrogenase (malonic semialdehyde), EC 1.2.1.18
   CoA + NAD+ + Malonate semialdehyde → Acetyl-CoA + CO2 + NADH  (mitochondrion)
   Genes: F13D12.4
   Note: proteins: MONOMER909-3340

Subsystem: acetyl-CoA conversions